One subsystem of AGORA2 Veillonella atypica KON, a genome-scale metabolic model of Veillonella atypica KON, version 2.01: 12 reactions and 18 genes.

- ATP + Nicotinamide adenine dinucleotide => ADP + proton + Nicotinamide adenine dinucleotide phosphate in the cytosol. NAD Kinase (EC 2.7.1.23), encoded by VAHSUH02_RS05540. Rhea 18632; KEGG R00104; MetaNetX MNXR101882.
- dTTP + Nicotinamide adenine dinucleotide => dTDP + proton + Nicotinamide adenine dinucleotide phosphate in the cytosol. NAD kinase (dTTP) (EC 2.7.1.23), encoded by VAHSUH02_RS05540. MetaNetX MNXR94325.
- ATP + proton + NMN => Nicotinamide adenine dinucleotide + Diphosphate in the cytosol. nicotinamide-nucleotide adenylyltransferase (EC 2.7.7.1, 2.7.7.18), encoded by VAHSUH02_RS04980 or WP_005383777.1. Rhea 21363; KEGG R00137; MetaNetX MNXR95841.
- ADP + proton + NMN => ATP + N-Ribosylnicotinamide in the cytosol. NMN phosphatase (EC 3.1.3.2), encoded by VAHSUH02_RS04855. MetaNetX MNXR4644.
- Water + Nicotinamide => Nicotinate + Ammonium in the cytosol. nicotinamidase (EC 3.5.1.19), encoded by VAHSUH02_RS07965. MetaNetX MNXR83458.
- proton + Nicotinate + 5-Phospho-alpha-D-ribose 1-diphosphate => Nicotinate D-ribonucleotide + Diphosphate in the cytosol. NAPRTase (EC 2.4.2.11), encoded by VAHSUH02_RS00230 or WP_005382079.1. MetaNetX MNXR101910.
- ATP + proton + Nicotinate D-ribonucleotide => Deamino-NAD+ + Diphosphate in the cytosol. Nicotinate-Nucleotide Adenylyltransferase (EC 2.7.7.1, 2.7.7.18), encoded by (VAHSUH02_RS04980 or WP_005383777.1) or (VAHSUH02_RS04980 or WP_005383777.1). Rhea 22863; KEGG R03005; MetaNetX MNXR101978.
- ATP + Deamino-NAD+ + Ammonium => AMP + proton + Nicotinamide adenine dinucleotide + Diphosphate in the cytosol. NAD synthase (nh3) (EC 6.3.1.5, 6.3.5.1), encoded by VAHSUH02_RS00235 or WP_005382152.1. Rhea 21191; KEGG R00189; MetaNetX MNXR101897.
- ATP + Deamino-NAD+ + L-glutamine + Water => AMP + L-glutamate + proton + Nicotinamide adenine dinucleotide + Diphosphate in the cytosol. NAD Synthase (Glutamine-Hydrolysing) (EC 6.3.5.1), encoded by WP_005382152.1. Rhea 24387; KEGG R00257; MetaNetX MNXR97678.
- 5,6-Dimethylbenzimidazole + Nicotinate D-ribonucleotide => N1-(5-Phospho-alpha-D-ribosyl)-5,6-dimethylbenzimidazole + proton + Nicotinate in the cytosol. Nicotinate-nucleotide dimethylbenzimidazole phosphoribosyltransferase (EC 2.4.2.21), encoded by VAHSUH02_RS02200 or VAHSUH02_RS02205 or VAHSUH02_RS01445 or WP_005382802.1 or WP_005384055.1 or WP_005382800.1. MetaNetX MNXR3837.
- Water + Nicotinate D-ribonucleotide => Nicotinate D-ribonucleoside + hydrogenphosphate in the cytosol. Nicotinate D-Ribonucleotide Phosphohydrolase (EC 3.1.3.-, 3.1.3.5), encoded by WP_038148807.1. Rhea 30938; KEGG R03346; MetaNetX MNXR102027.
- 2 proton + 5-Phospho-alpha-D-ribose 1-diphosphate + quinolinate(2-) => Carbon dioxide + Nicotinate D-ribonucleotide + Diphosphate in the cytosol. Nicotinate-Nucleotide Diphosphorylase (Carboxylating) (EC 2.4.2.19), encoded by WP_005377657.1 or VAHSUH02_RS00600. Rhea 12736; KEGG R03348; MetaNetX MNXR101980.

Subsystem: NAD metabolism